Reactions with no subsystem in Wolbachia endosymbiont of Onchocerca ochengi
Subsystem of Path2Models BMID000000142539, a genome-scale metabolic model of Wolbachia endosymbiont of Onchocerca ochengi. It holds 7 reactions and 13 genes.

1. succinate:acceptor oxidoreductase (MNXR56677_i), EC 1.3.99.1
   AH2 + fumarate(2-) <-> succinate(2-) + an oxidized electron acceptor  (intracellular)
   Genes: wOo_05140 or wOo_05410 or wOo_10110 or wOo_10120

2. citrate hydroxymutase (MNXR30608_i), EC 4.2.1.3
   isocitrate(3-) <-> citrate  (intracellular)
   Genes: wOo_08300

3. citrate oxaloacetate-lyase (forming acetate from the pro-S carboxymethyl group of citrate) (MNXR1171_i), EC 4.1.3.6
   citrate <-> acetate + oxaloacetate  (intracellular)
   Genes: wOo_09340

4. pyruvate:NAD+ 2-oxidoreductase (CoA-acetylating) (MNXR4132_i), EC 1.2.1.-, 1.2.1.51, 1.2.4.1, 1.8.1.4, 2.3.1.12
   CoA + pyruvate + NAD(+) <-> NADH(2-) + CO(2) + acetyl-CoA(4-)  (intracellular)
   Genes: wOo_00040 or wOo_02910 or wOo_05880 or wOo_08670 or wOo_09510

5. 2-Oxoglutarate dehydrogenase complex (MNXR595_i), EC 1.2.1.52, 1.2.4.2, 1.8.1.4, 2.3.1.61
   CoA + 2-oxoglutarate + NAD(+) <-> NADH(2-) + CO(2) + succinyl-CoA(5-)  (intracellular)
   Genes: wOo_00040 or wOo_02620 or wOo_09510 or wOo_09540

6. 2-oxoglutarate:[dihydrolipoyllysine-residue succinyltransferase]-lipoyllysine 2-oxidoreductase (decarboxylating, acceptor-succinylating) (MNXR48458_i), EC 1.2.4.2
   2 H(+) + 2-oxoglutarate + Enzyme N6-(lipoyl)lysine <-> CO(2) + [Dihydrolipoyllysine-residue succinyltransferase] S-succinyldihydrolipoyllysine  (intracellular)
   Genes: wOo_00040 or wOo_02620 or wOo_09510 or wOo_09540

7. BIOMASS_REACTION
   glycine + L-tyrosine zwitterion + L-aspartate(1-) + L-lysinium(1+) + L-threonine zwitterion + L-isoleucine zwitterion + L-leucine zwitterion + L-valine zwitterion + L-argininium(1+) + L-asparagine zwitterion + glutamate(1-) + L-glutamine zwitterion + L-proline + L-histidine zwitterion + L-alanine zwitterion + L-serine + L-cysteine zwitterion + L-methionine zwitterion + L-phenylalanine + L-tryptophan zwitterion + AMP + GMP(3-) + CMP + UMP(2-) + dAMP + dGMP(2-) + dCMP(2-) + dTMP + glycogen + ATP -> ADP + phosphate + biomass  (biomass)